Cardiolipin Biosynthesis CL(i-12:0/i-19:0/i-19:0/a-13:0)[rac] (SMP0524983)

Organism: Mus musculus
Category: Metabolite Pathway / Metabolic

Reactions among these elements
1. Dihydroxyacetone phosphate + NADH => Glycerol 3-phosphate + NAD; catalysed by Glycerol-3-phosphate dehydrogenase [NAD(+)], cytoplasmic (Gpd1)
2. Isododecanoyl-CoA + Glycerol 3-phosphate => Coenzyme A + LysoPA(i-12:0/0:0); catalysed by Glycerol-3-phosphate acyltransferase
3. LysoPA(i-12:0/0:0) + Isononadecanoyl-CoA => PA(i-12:0/i-19:0) + Coenzyme A; catalysed by 1-Acyl-sn-glycerol-3-phosphate acyltransferase epsilon
4. Cytidine triphosphate + PA(i-12:0/i-19:0) => Pyrophosphate + CDP-DG(i-12:0/i-19:0); catalysed by Phosphatidate cytidylyltransferase 2
5. CDP-DG(i-12:0/i-19:0) + Glycerol 3-phosphate => PGP(i-12:0/i-19:0) + Cytidine monophosphate; catalysed by CDP-diacylglycerol--glycerol-3-phosphate 3-phosphatidyltransferase, mitochondrial

Proteins
Glycerol-3-phosphate dehydrogenase [NAD(+)], cytoplasmic (Gpd1, P13707); Glycerol-3-phosphate dehydrogenase [NAD(+)], cytoplasmic (Gpd1, Q5DTS5); 1-Acyl-sn-glycerol-3-phosphate acyltransferase epsilon (Agpat5, Q9D1E8); 1-acyl-sn-glycerol-3-phosphate acyltransferase epsilon (Agpat5, Q8CGN6); Phosphatidate cytidylyltransferase 2 (Cds2, Q99L43); Phosphatidate cytidylyltransferase 2 (Cds2, Q6NSU1); CDP-diacylglycerol--glycerol-3-phosphate 3-phosphatidyltransferase, mitochondrial (Pgs1, Q8BHF7); CDP-diacylglycerol--glycerol-3-phosphate 3-phosphatidyltransferase, mitochondrial (Pgs1, Q8R4R7); Phosphatidylglycerophosphatase and protein-tyrosine phosphatase 1 (Ptpmt1, Q66GT5); Phosphatidylglycerophosphatase and protein-tyrosine phosphatase 1 (Ptpmt1, Q9D622); Glycerol-3-phosphate acyltransferase; Cardiolipin synthase

Genes in the diagram
Gpam, Crls1

Metabolites
CDP-DG(i-12:0/i-19:0); CDP-DG(i-19:0/a-13:0); Coenzyme A; Cytidine monophosphate; Cytidine triphosphate; Dihydroxyacetone phosphate; Glycerol 3-phosphate; Hydrogen Ion; Isododecanoyl-CoA; Isononadecanoyl-CoA; LysoPA(i-12:0/0:0); NAD; NADH; PA(i-12:0/i-19:0); PG(16:0/16:0); PGP(i-12:0/i-19:0); Phosphate; Pyrophosphate; Water

Description
Cardiolipin (CL) is an important component of the inner mitochondrial membrane where it constitutes about 20% of the total lipid composition. It is essential for the optimal function of numerous enzymes that are involved in mitochondrial energy metabolism (Wikipedia). Cardiolipin biosynthesis occurs mainly in the mitochondria, but there also exists an alternative synthesis route for CDP-diacylglycerol that takes place in the endoplasmic reticulum. This second route may supplement this pathway. All membrane-localized enzymes are coloured dark green in the image. First, dihydroxyacetone phosphate (or glycerone phosphate) from glycolysis is used by the cytosolic enzyme glycerol-3-phosphate dehydrogenase [NAD(+)] to synthesize sn-glycerol 3-phosphate. Second, the mitochondrial outer membrane enzyme glycerol-3-phosphate acyltransferase esterifies an acyl-group to the sn-1 position of sn-glycerol 3-phosphate to form 1-acyl-sn-glycerol 3-phosphate (lysophosphatidic acid or LPA). Third, the enzyme 1-acyl-sn-glycerol-3-phosphate acyltransferase converts LPA into phosphatidic acid (PA or 1,2-diacyl-sn-glycerol 3-phosphate) by esterifying an acyl-group to the sn-2 position of the glycerol backbone. PA is then transferred to the inner mitochondrial membrane to continue cardiolipin synthesis. Fourth, magnesium-dependent phosphatidate cytidylyltransferase catalyzes the conversion of PA into CDP-diacylglycerol. Fifth, CDP-diacylglycerol--glycerol-3-phosphate 3-phosphatidyltransferase synthesizes phosphatidylglycerophosphate (PGP). Sixth, phosphatidylglycerophosphatase and protein-tyrosine phosphatase dephosphorylates PGP to form phosphatidylglycerol (PG). Last, cardiolipin synthase catalyzes the synthesis of cardiolipin by transferring a phosphatidyl group from a second CDP-diacylglycerol to PG. It requires a divalent metal cation cofactor.

References
PMID 3027100, PMID 3755721, PMID 3015943, PMID 1721057, PMID 16682971, PMID 16141072